Glutamicibacter_sp_S15_bc15_testmultiplegenomes (TheMEMOLab/SalmonMicrobialGenomeAtlas_SMGA): Aminobenzoate degradation
Organism: an organism or community that the file does not name
3 reactions and 5 genes.
The model file names no subsystems; reactions are grouped by the subsystem or pathway that their identifiers have in BiGG, VMH, KEGG or MetaCyc, so a group may be only a fragment of its pathway.

- H2O + 4-nitrophenyl phosphate(2-) => Phosphate + 4-Nitrophenol in the cytosol. 4 Nitrophenyl phosphate phosphohydrolase (EC 3.1.3.1, 3.1.3.2, 3.1.3.41), encoded by (Glutamicibacter_sp._S15_bc15__testmultiplegenomes.RAST.CDS.2636 or Glutamicibacter_sp._S15_bc15__testmultiplegenomes.RAST.CDS.3884) or Glutamicibacter_sp._S15_bc15__testmultiplegenomes.RAST.CDS.1813.
- H+ + O2 + NADH + Vanillate => H2O + NAD+ + Formaldehyde + 34dhb in the cytosol. vanillate oxygen oxidoreductase demethylating (EC 1.14.13.82), encoded by Glutamicibacter_sp._S15_bc15__testmultiplegenomes.RAST.CDS.938.
- H2O + bzam => Ammonium + Benzoate in the cytosol. Acylamide aminohydrolase (EC 3.5.1.4), encoded by Glutamicibacter_sp._S15_bc15__testmultiplegenomes.RAST.CDS.392.